CFT073 (PaulineGHG/aucomana): 6-hydroxymethyl-dihydropterin diphosphate biosynthesis III (Chlamydia)
Organism: an organism or community that the file does not name
3 reactions and 5 genes.

1. GTP cyclohydrolase II (GTP-CYCLOHYDRO-II-RXN)
   3 H2O + GTP → 2 H+ + diphosphate + 2,5-diamino-6-(5-phospho-D-ribosylamino)pyrimidin-4(3H)-one + formate  (cytosol)
   Genes: (c3795) or (c1746)

2. Dihydroneopterin aldolase (H2NEOPTERINALDOL-RXN)
   D-erythro-7,8-dihydroneopterin → 6-(hydroxymethyl)-7,8-dihydropterin + glycolaldehyde  (cytosol)
   Genes: (c3808) or (c2846)

3. 2-amino-4-hydroxy-6- hydroxymethyldihydropteridine pyrophosphokinase (H2PTERIDINEPYROPHOSPHOKIN-RXN)
   6-(hydroxymethyl)-7,8-dihydropterin + ATP → H+ + (7,8-dihydropterin-6-yl)methyl diphosphate + AMP  (cytosol)
   Genes: c0175

Genes: c3795, c1746, c3808, c2846, c0175